Cardiolipin Biosynthesis CL(18:4(6Z,9Z,12Z,15Z)/18:0/14:0/20:3(11Z,14Z,17Z)) (SMP0297536)

Organism: Mus musculus
Category: Metabolite Pathway / Metabolic

Description
Cardiolipin (CL) is an important component of the inner mitochondrial membrane where it constitutes about 20% of the total lipid composition. It is essential for the optimal function of numerous enzymes that are involved in mitochondrial energy metabolism (Wikipedia). Cardiolipin biosynthesis occurs mainly in the mitochondria, but there also exists an alternative synthesis route for CDP-diacylglycerol that takes place in the endoplasmic reticulum. This second route may supplement this pathway. All membrane-localized enzymes are coloured dark green in the image. First, dihydroxyacetone phosphate (or glycerone phosphate) from glycolysis is used by the cytosolic enzyme glycerol-3-phosphate dehydrogenase [NAD(+)] to synthesize sn-glycerol 3-phosphate. Second, the mitochondrial outer membrane enzyme glycerol-3-phosphate acyltransferase esterifies an acyl-group to the sn-1 position of sn-glycerol 3-phosphate to form 1-acyl-sn-glycerol 3-phosphate (lysophosphatidic acid or LPA). Third, the enzyme 1-acyl-sn-glycerol-3-phosphate acyltransferase converts LPA into phosphatidic acid (PA or 1,2-diacyl-sn-glycerol 3-phosphate) by esterifying an acyl-group to the sn-2 position of the glycerol backbone. PA is then transferred to the inner mitochondrial membrane to continue cardiolipin synthesis. Fourth, magnesium-dependent phosphatidate cytidylyltransferase catalyzes the conversion of PA into CDP-diacylglycerol. Fifth, CDP-diacylglycerol--glycerol-3-phosphate 3-phosphatidyltransferase synthesizes phosphatidylglycerophosphate (PGP). Sixth, phosphatidylglycerophosphatase and protein-tyrosine phosphatase dephosphorylates PGP to form phosphatidylglycerol (PG). Last, cardiolipin synthase catalyzes the synthesis of cardiolipin by transferring a phosphatidyl group from a second CDP-diacylglycerol to PG. It requires a divalent metal cation cofactor.

Proteins
Glycerol-3-phosphate dehydrogenase [NAD(+)], cytoplasmic (Gpd1, P13707); Glycerol-3-phosphate dehydrogenase [NAD(+)], cytoplasmic (Gpd1, Q5DTS5); 1-Acyl-sn-glycerol-3-phosphate acyltransferase epsilon (Agpat5, Q9D1E8); 1-acyl-sn-glycerol-3-phosphate acyltransferase epsilon (Agpat5, Q8CGN6); Phosphatidate cytidylyltransferase 2 (Cds2, Q99L43); Phosphatidate cytidylyltransferase 2 (Cds2, Q6NSU1); CDP-diacylglycerol--glycerol-3-phosphate 3-phosphatidyltransferase, mitochondrial (Pgs1, Q8BHF7); CDP-diacylglycerol--glycerol-3-phosphate 3-phosphatidyltransferase, mitochondrial (Pgs1, Q8R4R7); Phosphatidylglycerophosphatase and protein-tyrosine phosphatase 1 (Ptpmt1, Q66GT5); Phosphatidylglycerophosphatase and protein-tyrosine phosphatase 1 (Ptpmt1, Q9D622); Glycerol-3-phosphate acyltransferase; Cardiolipin synthase

Genes in the diagram
Gpam, Crls1

Metabolites
Coenzyme A; Cytidine monophosphate; Cytidine triphosphate; Dihydroxyacetone phosphate; Glycerol 3-phosphate; Hydrogen Ion; LysoPA(18:4(6Z,9Z,12Z,15Z)/0:0); NAD; NADH; PA(18:4(6Z,9Z,12Z,15Z)/18:0); PG(16:0/16:0); Phosphate; Pyrophosphate; Stearidonoyl-CoA; Stearoyl-CoA; Water

Reactions among these elements
1. Dihydroxyacetone phosphate + NADH => Glycerol 3-phosphate + NAD; catalyst: Glycerol-3-phosphate dehydrogenase [NAD(+)], cytoplasmic (Gpd1)
2. Stearidonoyl-CoA + Glycerol 3-phosphate => Coenzyme A + LysoPA(18:4(6Z,9Z,12Z,15Z)/0:0); catalyst: Glycerol-3-phosphate acyltransferase (Gpam)

References
PMID 3027100, PMID 3755721, PMID 3015943, PMID 1721057, PMID 16682971, PMID 16141072